Cardiolipin Biosynthesis CL(18:4(6Z,9Z,12Z,15Z)/18:4(6Z,9Z,12Z,15Z)/22:5(4Z,7Z,10Z,13Z,16Z)/20:4(5Z,8Z,11Z,14Z)) (SMP0660769)

Organism: Rattus norvegicus
Category: Metabolite Pathway / Metabolic

Description
Cardiolipin (CL) is an important component of the inner mitochondrial membrane where it constitutes about 20% of the total lipid composition. It is essential for the optimal function of numerous enzymes that are involved in mitochondrial energy metabolism (Wikipedia). Cardiolipin biosynthesis occurs mainly in the mitochondria, but there also exists an alternative synthesis route for CDP-diacylglycerol that takes place in the endoplasmic reticulum. This second route may supplement this pathway. All membrane-localized enzymes are coloured dark green in the image. First, dihydroxyacetone phosphate (or glycerone phosphate) from glycolysis is used by the cytosolic enzyme glycerol-3-phosphate dehydrogenase [NAD(+)] to synthesize sn-glycerol 3-phosphate. Second, the mitochondrial outer membrane enzyme glycerol-3-phosphate acyltransferase esterifies an acyl-group to the sn-1 position of sn-glycerol 3-phosphate to form 1-acyl-sn-glycerol 3-phosphate (lysophosphatidic acid or LPA). Third, the enzyme 1-acyl-sn-glycerol-3-phosphate acyltransferase converts LPA into phosphatidic acid (PA or 1,2-diacyl-sn-glycerol 3-phosphate) by esterifying an acyl-group to the sn-2 position of the glycerol backbone. PA is then transferred to the inner mitochondrial membrane to continue cardiolipin synthesis. Fourth, magnesium-dependent phosphatidate cytidylyltransferase catalyzes the conversion of PA into CDP-diacylglycerol. Fifth, CDP-diacylglycerol--glycerol-3-phosphate 3-phosphatidyltransferase synthesizes phosphatidylglycerophosphate (PGP). Sixth, phosphatidylglycerophosphatase and protein-tyrosine phosphatase dephosphorylates PGP to form phosphatidylglycerol (PG). Last, cardiolipin synthase catalyzes the synthesis of cardiolipin by transferring a phosphatidyl group from a second CDP-diacylglycerol to PG. It requires a divalent metal cation cofactor.

References
PMID 15057822, PMID 22673903, PMID 15489334, PMID 15632090